# Metabolic pathways - Sphingomonas donggukensis (part 1 of 6)
KEGG pathway sdon01100
Organism: Sphingomonas donggukensis (Prokaryotes > Bacteria > Alphaproteobacteria > Sphingomonas)
The steps and any description are KEGG's general ones. This genome's genes are matched to them by orthology.
Class: Pathway map

## Fatty acid biosynthesis, elongation (module M00083, complete in this genome)
1) Acetyl-[acyl-carrier protein] + Malonyl-[acyl-carrier protein] <=> Acetoacetyl-[acp]. Acetyl-[acyl-carrier protein] + Malonyl-[acyl-carrier protein] <=> Acetoacetyl-[acp] + CO2 + Acyl-carrier protein (R04355, EC 2.3.1.179). Catalysed by 3-oxoacyl-[acyl-carrier-protein] synthase II: fabF (M9980_04245).
2) Acetoacetyl-[acp] <=> (3R)-3-Hydroxybutanoyl-[acyl-carrier protein]. (3R)-3-Hydroxybutanoyl-[acyl-carrier protein] + NADP+ <=> Acetoacetyl-[acp] + NADPH + H+ (R04533, EC 1.1.1.100). Catalysed by 3-oxoacyl-[acyl-carrier protein] reductase: M9980_00140, fabG (M9980_04230), M9980_06220, M9980_09010.
3) (3R)-3-Hydroxybutanoyl-[acyl-carrier protein] <=> But-2-enoyl-[acyl-carrier protein]. (3R)-3-Hydroxybutanoyl-[acyl-carrier protein] <=> But-2-enoyl-[acyl-carrier protein] + H2O (R04428, EC 4.2.1.59). Catalysed by 3-hydroxyacyl-[acyl-carrier-protein] dehydratase: fabZ (M9980_05145).
4) But-2-enoyl-[acyl-carrier protein] <=> Butyryl-[acp]. Butyryl-[acp] + NAD+ <=> But-2-enoyl-[acyl-carrier protein] + NADH + H+ (R04429, EC 1.3.1.9). Catalysed by enoyl-[acyl-carrier protein] reductase I: fabI (M9980_00880); enoyl-[acyl-carrier protein] reductase II: M9980_12930. Alternatively: Butyryl-[acp] + NADP+ <=> But-2-enoyl-[acyl-carrier protein] + NADPH + H+ (R04430, EC 1.3.1.10). Catalysed by enoyl-[acyl-carrier protein] reductase I: fabI.
5) Butyryl-[acp] + Malonyl-[acyl-carrier protein] <=> 3-Oxohexanoyl-[acp]. Butyryl-[acp] + Malonyl-[acyl-carrier protein] <=> 3-Oxohexanoyl-[acp] + CO2 + Acyl-carrier protein (R04952, EC 2.3.1.179). Catalysed by 3-oxoacyl-[acyl-carrier-protein] synthase II: fabF.
6) 3-Oxohexanoyl-[acp] <=> (3R)-3-Hydroxyhexanoyl-[acyl-carrier protein]. (3R)-3-Hydroxyhexanoyl-[acyl-carrier protein] + NADP+ <=> 3-Oxohexanoyl-[acp] + NADPH + H+ (R04953, EC 1.1.1.100). Catalysed by 3-oxoacyl-[acyl-carrier protein] reductase: M9980_00140, fabG, M9980_06220, M9980_09010.
7) (3R)-3-Hydroxyhexanoyl-[acyl-carrier protein] <=> trans-Hex-2-enoyl-[acp]. (3R)-3-Hydroxyhexanoyl-[acyl-carrier protein] <=> trans-Hex-2-enoyl-[acp] + H2O (R04954, EC 4.2.1.59). Catalysed by 3-hydroxyacyl-[acyl-carrier-protein] dehydratase: fabZ.
8) trans-Hex-2-enoyl-[acp] <=> Hexanoyl-[acp]. Hexanoyl-[acp] + NAD+ <=> trans-Hex-2-enoyl-[acp] + NADH + H+ (R04955, EC 1.3.1.9). Catalysed by enoyl-[acyl-carrier protein] reductase I: fabI; enoyl-[acyl-carrier protein] reductase II: M9980_12930. Alternatively: Hexanoyl-[acp] + NADP+ <=> trans-Hex-2-enoyl-[acp] + NADPH + H+ (R04956, EC 1.3.1.10). Catalysed by enoyl-[acyl-carrier protein] reductase I: fabI.
9) Hexanoyl-[acp] + Malonyl-[acyl-carrier protein] <=> 3-Oxooctanoyl-[acp]. Hexanoyl-[acp] + Malonyl-[acyl-carrier protein] <=> 3-Oxooctanoyl-[acp] + CO2 + Acyl-carrier protein (R04957, EC 2.3.1.179). Catalysed by 3-oxoacyl-[acyl-carrier-protein] synthase II: fabF.
10) 3-Oxooctanoyl-[acp] <=> (3R)-3-Hydroxyoctanoyl-[acyl-carrier protein]. (3R)-3-Hydroxyoctanoyl-[acyl-carrier protein] + NADP+ <=> 3-Oxooctanoyl-[acp] + NADPH + H+ (R04536, EC 1.1.1.100). Catalysed by 3-oxoacyl-[acyl-carrier protein] reductase: M9980_00140, fabG, M9980_06220, M9980_09010.
11) (3R)-3-Hydroxyoctanoyl-[acyl-carrier protein] <=> trans-Oct-2-enoyl-[acp]. (3R)-3-Hydroxyoctanoyl-[acyl-carrier protein] <=> trans-Oct-2-enoyl-[acp] + H2O (R04537, EC 4.2.1.59). Catalysed by 3-hydroxyacyl-[acyl-carrier-protein] dehydratase: fabZ.
12) trans-Oct-2-enoyl-[acp] <=> Octanoyl-[acp]. Octanoyl-[acp] + NAD+ <=> trans-Oct-2-enoyl-[acp] + NADH + H+ (R04958, EC 1.3.1.9). Catalysed by enoyl-[acyl-carrier protein] reductase I: fabI; enoyl-[acyl-carrier protein] reductase II: M9980_12930. Alternatively: Octanoyl-[acp] + NADP+ <=> trans-Oct-2-enoyl-[acp] + NADPH + H+ (R04959, EC 1.3.1.10). Catalysed by enoyl-[acyl-carrier protein] reductase I: fabI.
13) Octanoyl-[acp] + Malonyl-[acyl-carrier protein] <=> 3-Oxodecanoyl-[acp]. Octanoyl-[acp] + Malonyl-[acyl-carrier protein] <=> 3-Oxodecanoyl-[acp] + CO2 + Acyl-carrier protein (R04960, EC 2.3.1.179). Catalysed by 3-oxoacyl-[acyl-carrier-protein] synthase II: fabF.
14) 3-Oxodecanoyl-[acp] <=> (3R)-3-Hydroxydecanoyl-[acyl-carrier protein]. (3R)-3-Hydroxydecanoyl-[acyl-carrier protein] + NADP+ <=> 3-Oxodecanoyl-[acp] + NADPH (R04534, EC 1.1.1.100). Catalysed by 3-oxoacyl-[acyl-carrier protein] reductase: M9980_00140, fabG, M9980_06220, M9980_09010.
15) (3R)-3-Hydroxydecanoyl-[acyl-carrier protein] <=> trans-Dec-2-enoyl-[acp]. (3R)-3-Hydroxydecanoyl-[acyl-carrier protein] <=> trans-Dec-2-enoyl-[acp] + H2O (R04535, EC 4.2.1.59). Catalysed by 3-hydroxyacyl-[acyl-carrier-protein] dehydratase: fabZ.
16) trans-Dec-2-enoyl-[acp] <=> Decanoyl-[acp]. Decanoyl-[acp] + NAD+ <=> trans-Dec-2-enoyl-[acp] + NADH + H+ (R04961, EC 1.3.1.9). Catalysed by enoyl-[acyl-carrier protein] reductase I: fabI; enoyl-[acyl-carrier protein] reductase II: M9980_12930. Alternatively: Decanoyl-[acp] + NADP+ <=> trans-Dec-2-enoyl-[acp] + NADPH + H+ (R04962, EC 1.3.1.10). Catalysed by enoyl-[acyl-carrier protein] reductase I: fabI.
17) Decanoyl-[acp] + Malonyl-[acyl-carrier protein] <=> 3-Oxododecanoyl-[acp]. Decanoyl-[acp] + Malonyl-[acyl-carrier protein] <=> 3-Oxododecanoyl-[acp] + CO2 + Acyl-carrier protein (R04963, EC 2.3.1.179). Catalysed by 3-oxoacyl-[acyl-carrier-protein] synthase II: fabF.
18) 3-Oxododecanoyl-[acp] <=> (3R)-3-Hydroxydodecanoyl-[acyl-carrier protein]. (3R)-3-Hydroxydodecanoyl-[acyl-carrier protein] + NADP+ <=> 3-Oxododecanoyl-[acp] + NADPH + H+ (R04964, EC 1.1.1.100). Catalysed by 3-oxoacyl-[acyl-carrier protein] reductase: M9980_00140, fabG, M9980_06220, M9980_09010.
19) (3R)-3-Hydroxydodecanoyl-[acyl-carrier protein] <=> trans-Dodec-2-enoyl-[acp]. (3R)-3-Hydroxydodecanoyl-[acyl-carrier protein] <=> trans-Dodec-2-enoyl-[acp] + H2O (R04965, EC 4.2.1.59). Catalysed by 3-hydroxyacyl-[acyl-carrier-protein] dehydratase: fabZ.
20) trans-Dodec-2-enoyl-[acp] <=> Dodecanoyl-[acyl-carrier protein]. Dodecanoyl-[acyl-carrier protein] + NAD+ <=> trans-Dodec-2-enoyl-[acp] + NADH + H+ (R04724, EC 1.3.1.9). Catalysed by enoyl-[acyl-carrier protein] reductase I: fabI; enoyl-[acyl-carrier protein] reductase II: M9980_12930. Alternatively: Dodecanoyl-[acyl-carrier protein] + NADP+ <=> trans-Dodec-2-enoyl-[acp] + NADPH + H+ (R04725, EC 1.3.1.10). Catalysed by enoyl-[acyl-carrier protein] reductase I: fabI.
21) Dodecanoyl-[acyl-carrier protein] + Malonyl-[acyl-carrier protein] <=> 3-Oxotetradecanoyl-[acp]. Dodecanoyl-[acyl-carrier protein] + Malonyl-[acyl-carrier protein] <=> 3-Oxotetradecanoyl-[acp] + CO2 + Acyl-carrier protein (R04726, EC 2.3.1.179). Catalysed by 3-oxoacyl-[acyl-carrier-protein] synthase II: fabF.
22) 3-Oxotetradecanoyl-[acp] <=> (3R)-3-Hydroxytetradecanoyl-[acyl-carrier protein]. (3R)-3-Hydroxytetradecanoyl-[acyl-carrier protein] + NADP+ <=> 3-Oxotetradecanoyl-[acp] + NADPH + H+ (R04566, EC 1.1.1.100). Catalysed by 3-oxoacyl-[acyl-carrier protein] reductase: M9980_00140, fabG, M9980_06220, M9980_09010.
23) (3R)-3-Hydroxytetradecanoyl-[acyl-carrier protein] <=> trans-Tetradec-2-enoyl-[acp]. (3R)-3-Hydroxytetradecanoyl-[acyl-carrier protein] <=> trans-Tetradec-2-enoyl-[acp] + H2O (R04568, EC 4.2.1.59). Catalysed by 3-hydroxyacyl-[acyl-carrier-protein] dehydratase: fabZ.
24) trans-Tetradec-2-enoyl-[acp] <=> Tetradecanoyl-[acp]. Tetradecanoyl-[acp] + NAD+ <=> trans-Tetradec-2-enoyl-[acp] + NADH + H+ (R04966, EC 1.3.1.9). Catalysed by enoyl-[acyl-carrier protein] reductase I: fabI; enoyl-[acyl-carrier protein] reductase II: M9980_12930. Alternatively: Tetradecanoyl-[acp] + NADP+ <=> trans-Tetradec-2-enoyl-[acp] + NADPH + H+ (R04967, EC 1.3.1.10). Catalysed by enoyl-[acyl-carrier protein] reductase I: fabI.
25) Tetradecanoyl-[acp] + Malonyl-[acyl-carrier protein] <=> 3-Oxohexadecanoyl-[acp]. Tetradecanoyl-[acp] + Malonyl-[acyl-carrier protein] <=> 3-Oxohexadecanoyl-[acp] + CO2 + Acyl-carrier protein (R04968, EC 2.3.1.179). Catalysed by 3-oxoacyl-[acyl-carrier-protein] synthase II: fabF.
26) 3-Oxohexadecanoyl-[acp] <=> (3R)-3-Hydroxypalmitoyl-[acyl-carrier protein]. (3R)-3-Hydroxypalmitoyl-[acyl-carrier protein] + NADP+ <=> 3-Oxohexadecanoyl-[acp] + NADPH + H+ (R04543, EC 1.1.1.100). Catalysed by 3-oxoacyl-[acyl-carrier protein] reductase: M9980_00140, fabG, M9980_06220, M9980_09010.
27) (3R)-3-Hydroxypalmitoyl-[acyl-carrier protein] <=> trans-Hexadec-2-enoyl-[acp]. (3R)-3-Hydroxypalmitoyl-[acyl-carrier protein] <=> trans-Hexadec-2-enoyl-[acp] + H2O (R04544, EC 4.2.1.59). Catalysed by 3-hydroxyacyl-[acyl-carrier-protein] dehydratase: fabZ.
28) trans-Hexadec-2-enoyl-[acp] <=> Hexadecanoyl-[acp]. Hexadecanoyl-[acp] + NAD+ <=> trans-Hexadec-2-enoyl-[acp] + NADH + H+ (R04969, EC 1.3.1.9). Catalysed by enoyl-[acyl-carrier protein] reductase I: fabI; enoyl-[acyl-carrier protein] reductase II: M9980_12930. Alternatively: Hexadecanoyl-[acp] + NADP+ <=> trans-Hexadec-2-enoyl-[acp] + NADPH + H+ (R04970, EC 1.3.1.10). Catalysed by enoyl-[acyl-carrier protein] reductase I: fabI.

## beta-Oxidation (module M00087, complete in this genome)
1) Palmitoyl-CoA <=> trans-Hexadec-2-enoyl-CoA. Palmitoyl-CoA + FAD <=> trans-Hexadec-2-enoyl-CoA + FADH2 (R01279, EC 1.3.8.7, 1.3.8.8). Catalysed by acyl-CoA dehydrogenase: M9980_04770; long-chain-acyl-CoA dehydrogenase: M9980_07890.
2) trans-Hexadec-2-enoyl-CoA <=> (S)-3-Hydroxyhexadecanoyl-CoA. (S)-3-Hydroxyhexadecanoyl-CoA <=> trans-Hexadec-2-enoyl-CoA + H2O (R04738, EC 4.2.1.17). Catalysed by enoyl-CoA hydratase: M9980_02360.
3) (S)-3-Hydroxyhexadecanoyl-CoA <=> 3-Oxopalmitoyl-CoA. (S)-3-Hydroxyhexadecanoyl-CoA + NAD+ <=> 3-Oxopalmitoyl-CoA + NADH + H+ (R04737, EC 1.1.1.35). Catalysed by 3-hydroxyacyl-CoA dehydrogenase: M9980_04810.
4) 3-Oxopalmitoyl-CoA <=> Tetradecanoyl-CoA + Acetyl-CoA. Tetradecanoyl-CoA + Acetyl-CoA <=> CoA + 3-Oxopalmitoyl-CoA (R03991, EC 2.3.1.16). Catalysed by acetyl-CoA acyltransferase: M9980_09570, M9980_13350, M9980_14180.
5) Tetradecanoyl-CoA <=> trans-Tetradec-2-enoyl-CoA. Tetradecanoyl-CoA + FAD <=> trans-Tetradec-2-enoyl-CoA + FADH2 (R03990, EC 1.3.8.7, 1.3.8.8). Catalysed by acyl-CoA dehydrogenase: M9980_04770; long-chain-acyl-CoA dehydrogenase: M9980_07890.
6) trans-Tetradec-2-enoyl-CoA <=> (S)-3-Hydroxytetradecanoyl-CoA. (S)-3-Hydroxytetradecanoyl-CoA <=> trans-Tetradec-2-enoyl-CoA + H2O (R04740, EC 4.2.1.17). Catalysed by enoyl-CoA hydratase: M9980_02360.
7) (S)-3-Hydroxytetradecanoyl-CoA <=> 3-Oxotetradecanoyl-CoA. (S)-3-Hydroxytetradecanoyl-CoA + NAD+ <=> 3-Oxotetradecanoyl-CoA + NADH (R04739, EC 1.1.1.35). Catalysed by 3-hydroxyacyl-CoA dehydrogenase: M9980_04810.
8) 3-Oxotetradecanoyl-CoA <=> Lauroyl-CoA + Acetyl-CoA. Lauroyl-CoA + Acetyl-CoA <=> CoA + 3-Oxotetradecanoyl-CoA (R03858, EC 2.3.1.16). Catalysed by acetyl-CoA acyltransferase: M9980_09570, M9980_13350, M9980_14180.
9) Lauroyl-CoA <=> 2-trans-Dodecenoyl-CoA. Lauroyl-CoA + FAD <=> 2-trans-Dodecenoyl-CoA + FADH2 (R03857, EC 1.3.8.7, 1.3.8.8). Catalysed by acyl-CoA dehydrogenase: M9980_04770; long-chain-acyl-CoA dehydrogenase: M9980_07890.
10) 2-trans-Dodecenoyl-CoA <=> (S)-3-Hydroxydodecanoyl-CoA. (S)-3-Hydroxydodecanoyl-CoA <=> 2-trans-Dodecenoyl-CoA + H2O (R04170, EC 4.2.1.17). Catalysed by enoyl-CoA hydratase: M9980_02360.
11) (S)-3-Hydroxydodecanoyl-CoA <=> 3-Oxododecanoyl-CoA. (S)-3-Hydroxydodecanoyl-CoA + NAD+ <=> 3-Oxododecanoyl-CoA + NADH + H+ (R04741, EC 1.1.1.35). Catalysed by 3-hydroxyacyl-CoA dehydrogenase: M9980_04810.
12) 3-Oxododecanoyl-CoA <=> Decanoyl-CoA + Acetyl-CoA. Decanoyl-CoA + Acetyl-CoA <=> CoA + 3-Oxododecanoyl-CoA (R04742, EC 2.3.1.16). Catalysed by acetyl-CoA acyltransferase: M9980_09570, M9980_13350, M9980_14180.
13) Decanoyl-CoA <=> trans-Dec-2-enoyl-CoA. Decanoyl-CoA + FAD <=> trans-Dec-2-enoyl-CoA + FADH2 (R04754, EC 1.3.8.7, 1.3.8.8). Catalysed by acyl-CoA dehydrogenase: M9980_04770; long-chain-acyl-CoA dehydrogenase: M9980_07890.
14) trans-Dec-2-enoyl-CoA <=> (S)-Hydroxydecanoyl-CoA. (S)-Hydroxydecanoyl-CoA <=> trans-Dec-2-enoyl-CoA + H2O (R04744, EC 4.2.1.17). Catalysed by enoyl-CoA hydratase: M9980_02360.
15) (S)-Hydroxydecanoyl-CoA <=> 3-Oxodecanoyl-CoA. (S)-Hydroxydecanoyl-CoA + NAD+ <=> 3-Oxodecanoyl-CoA + NADH + H+ (R04743, EC 1.1.1.35). Catalysed by 3-hydroxyacyl-CoA dehydrogenase: M9980_04810.
16) 3-Oxodecanoyl-CoA <=> Octanoyl-CoA + Acetyl-CoA. Octanoyl-CoA + Acetyl-CoA <=> CoA + 3-Oxodecanoyl-CoA (R03778, EC 2.3.1.16). Catalysed by acetyl-CoA acyltransferase: M9980_09570, M9980_13350, M9980_14180.
17) Octanoyl-CoA <=> trans-Oct-2-enoyl-CoA. Octanoyl-CoA + FAD <=> trans-Oct-2-enoyl-CoA + FADH2 (R03777, EC 1.3.8.7, 1.3.8.8). Catalysed by acyl-CoA dehydrogenase: M9980_04770; long-chain-acyl-CoA dehydrogenase: M9980_07890.
18) trans-Oct-2-enoyl-CoA <=> (S)-3-Hydroxyoctanoyl-CoA. (S)-3-Hydroxyoctanoyl-CoA <=> trans-Oct-2-enoyl-CoA + H2O (R04746, EC 4.2.1.17). Catalysed by enoyl-CoA hydratase: M9980_02360.
19) (S)-3-Hydroxyoctanoyl-CoA <=> 3-Oxooctanoyl-CoA. (S)-3-Hydroxyoctanoyl-CoA + NAD+ <=> 3-Oxooctanoyl-CoA + NADH + H+ (R04745, EC 1.1.1.35). Catalysed by 3-hydroxyacyl-CoA dehydrogenase: M9980_04810.
20) 3-Oxooctanoyl-CoA <=> Hexanoyl-CoA + Acetyl-CoA. Hexanoyl-CoA + Acetyl-CoA <=> CoA + 3-Oxooctanoyl-CoA (R04747, EC 2.3.1.16). Catalysed by acetyl-CoA acyltransferase: M9980_09570, M9980_13350, M9980_14180.
21) Hexanoyl-CoA <=> trans-Hex-2-enoyl-CoA. Hexanoyl-CoA + FAD <=> trans-Hex-2-enoyl-CoA + FADH2 (R04751, EC 1.3.8.7, 1.3.8.8). Catalysed by acyl-CoA dehydrogenase: M9980_04770; long-chain-acyl-CoA dehydrogenase: M9980_07890.
22) trans-Hex-2-enoyl-CoA <=> (S)-Hydroxyhexanoyl-CoA. (S)-Hydroxyhexanoyl-CoA <=> trans-Hex-2-enoyl-CoA + H2O (R04749, EC 4.2.1.17). Catalysed by enoyl-CoA hydratase: M9980_02360.
23) (S)-Hydroxyhexanoyl-CoA <=> 3-Oxohexanoyl-CoA. (S)-Hydroxyhexanoyl-CoA + NAD+ <=> 3-Oxohexanoyl-CoA + NADH + H+ (R04748, EC 1.1.1.35). Catalysed by 3-hydroxyacyl-CoA dehydrogenase: M9980_04810.
24) 3-Oxohexanoyl-CoA <=> Butanoyl-CoA + Acetyl-CoA. Acetyl-CoA + Butanoyl-CoA <=> CoA + 3-Oxohexanoyl-CoA (R01177, EC 2.3.1.16, 2.3.1.9). Catalysed by acetyl-CoA C-acetyltransferase: M9980_01500, M9980_03445, M9980_09570, M9980_13350, M9980_14180.
25) Butanoyl-CoA <=> Crotonoyl-CoA. Butanoyl-CoA + FAD <=> FADH2 + Crotonoyl-CoA (R01175, EC 1.3.8.7). Catalysed by acyl-CoA dehydrogenase: M9980_04770.
26) Crotonoyl-CoA <=> (S)-3-Hydroxybutanoyl-CoA. (S)-3-Hydroxybutanoyl-CoA <=> Crotonoyl-CoA + H2O (R03026, EC 4.2.1.17). Catalysed by enoyl-CoA hydratase: M9980_02360.
27) (S)-3-Hydroxybutanoyl-CoA <=> Acetoacetyl-CoA. (S)-3-Hydroxybutanoyl-CoA + NAD+ <=> Acetoacetyl-CoA + NADH + H+ (R01975, EC 1.1.1.35). Catalysed by 3-hydroxyacyl-CoA dehydrogenase: M9980_04810.
28) Acetoacetyl-CoA <=> Acetyl-CoA. 2 Acetyl-CoA <=> CoA + Acetoacetyl-CoA (R00238, EC 2.3.1.16, 2.3.1.9). Catalysed by acetyl-CoA C-acetyltransferase: M9980_01500, M9980_03445, M9980_09570, M9980_13350, M9980_14180.

## Citrate cycle (TCA cycle, Krebs cycle) (module M00009, complete in this genome)
1) Acetyl-CoA + Oxaloacetate <=> Citrate. Citrate + CoA <=> Acetyl-CoA + H2O + Oxaloacetate (R00351, EC 2.3.3.1). Catalysed by citrate synthase: M9980_03830.
2) Citrate <=> Isocitrate. Citrate <=> cis-Aconitate + H2O (R01325, EC 4.2.1.3). Catalysed by aconitate hydratase A / 2-methylisocitrate dehydratase: acnA (M9980_08940). Then: Isocitrate <=> cis-Aconitate + H2O (R01900, EC 4.2.1.3). Catalysed by aconitate hydratase A / 2-methylisocitrate dehydratase: acnA. Alternatively: Citrate <=> Isocitrate (R01324, EC 4.2.1.3). Catalysed by aconitate hydratase A / 2-methylisocitrate dehydratase: acnA.
3) Isocitrate <=> 2-Oxoglutarate. Isocitrate + NADP+ <=> Oxalosuccinate + NADPH + H+ (R01899, EC 1.1.1.42). Catalysed by isocitrate dehydrogenase: M9980_05070. Then: Oxalosuccinate <=> 2-Oxoglutarate + CO2 (R00268, EC 1.1.1.42). Catalysed by isocitrate dehydrogenase: M9980_05070. Alternatively: Isocitrate + NADP+ <=> 2-Oxoglutarate + CO2 + NADPH + H+ (R00267, EC 1.1.1.42). Catalysed by isocitrate dehydrogenase: M9980_05070.
4) 2-Oxoglutarate + Enzyme N6-(lipoyl)lysine => [Dihydrolipoyllysine-residue succinyltransferase] S-succinyldihydrolipoyllysine. 2-Oxoglutarate + Thiamin diphosphate <=> 3-Carboxy-1-hydroxypropyl-ThPP + CO2 (R00621, EC 1.2.4.2). Catalysed by 2-oxoglutarate dehydrogenase E1 component: M9980_00535. Then: 3-Carboxy-1-hydroxypropyl-ThPP + Enzyme N6-(lipoyl)lysine <=> [Dihydrolipoyllysine-residue succinyltransferase] S-succinyldihydrolipoyllysine + Thiamin diphosphate (R03316, EC 1.2.4.2). Catalysed by 2-oxoglutarate dehydrogenase E1 component: M9980_00535. Alternatively: 2-Oxoglutarate + Enzyme N6-(lipoyl)lysine <=> [Dihydrolipoyllysine-residue succinyltransferase] S-succinyldihydrolipoyllysine + CO2 (R01700, EC 1.2.4.2). Catalysed by 2-oxoglutarate dehydrogenase E1 component: M9980_00535.
5) [Dihydrolipoyllysine-residue succinyltransferase] S-succinyldihydrolipoyllysine => Succinyl-CoA + Enzyme N6-(dihydrolipoyl)lysine. Succinyl-CoA + Enzyme N6-(dihydrolipoyl)lysine <=> CoA + [Dihydrolipoyllysine-residue succinyltransferase] S-succinyldihydrolipoyllysine (R02570, EC 2.3.1.61). Catalysed by 2-oxoglutarate dehydrogenase E2 component (dihydrolipoamide succinyltransferase): odhB (M9980_00540).
6) Enzyme N6-(dihydrolipoyl)lysine <=> Enzyme N6-(lipoyl)lysine. Enzyme N6-(dihydrolipoyl)lysine + NAD+ <=> Enzyme N6-(lipoyl)lysine + NADH + H+ (R07618, EC 1.8.1.4). Catalysed by dihydrolipoyl dehydrogenase: lpdA (M9980_00545), lpdA (M9980_02510).
Alternative to steps 4-5: 2-Oxoglutarate <=> Succinyl-CoA. 2 Reduced ferredoxin + Succinyl-CoA + CO2 + 2 H+ <=> 2 Oxidized ferredoxin + 2-Oxoglutarate + CoA (R01197, EC 1.2.7.11, 1.2.7.3). Catalysed by 2-oxoglutarate/2-oxoacid ferredoxin oxidoreductase subunit alpha: M9980_06570; 2-oxoglutarate/2-oxoacid ferredoxin oxidoreductase subunit beta: M9980_06565.
7) Succinyl-CoA <=> Succinate. ATP + Succinate + CoA <=> ADP + Orthophosphate + Succinyl-CoA (R00405, EC 6.2.1.5). Catalysed by succinyl-CoA synthetase alpha subunit: sucD (M9980_00530); succinyl-CoA synthetase beta subunit: sucC (M9980_11845).
8) Succinate <=> Fumarate. Quinone + Succinate <=> Hydroquinone + Fumarate (R02164, EC 1.3.5.1). Catalysed by succinate dehydrogenase flavoprotein subunit: sdhA (M9980_00435); succinate dehydrogenase iron-sulfur subunit: M9980_00505; succinate dehydrogenase cytochrome b subunit: sdhC (M9980_00445); succinate dehydrogenase membrane anchor subunit: sdhD (M9980_00440).
9) Fumarate <=> (S)-Malate. (S)-Malate <=> Fumarate + H2O (R01082, EC 4.2.1.2). Catalysed by fumarate hydratase, class I: M9980_11570; fumarate hydratase, class II: fumC (M9980_09445).
10) (S)-Malate <=> Oxaloacetate. (S)-Malate + NAD+ <=> Oxaloacetate + NADH + H+ (R00342, EC 1.1.1.37). Catalysed by malate dehydrogenase: mdh (M9980_00520).

## Tetrahydrofolate biosynthesis, GTP => THF (module M00126, complete in this genome)
1) GTP <=> Formamidopyrimidine nucleoside triphosphate. GTP + H2O <=> Formamidopyrimidine nucleoside triphosphate (R00428, EC 3.5.4.16). Catalysed by GTP cyclohydrolase IA: folE (M9980_03140).
2) Formamidopyrimidine nucleoside triphosphate <=> 2,5-Diaminopyrimidine nucleoside triphosphate. Formamidopyrimidine nucleoside triphosphate + H2O <=> 2,5-Diaminopyrimidine nucleoside triphosphate + Formate (R05046, EC 3.5.4.16). Catalysed by GTP cyclohydrolase IA: folE.
3) 2,5-Diaminopyrimidine nucleoside triphosphate <=> 2,5-Diamino-6-(5'-triphosphoryl-3',4'-trihydroxy-2'-oxopentyl)-amino-4-oxopyrimidine (R05048, EC 3.5.4.16). Catalysed by GTP cyclohydrolase IA: folE.
4) 2,5-Diamino-6-(5'-triphosphoryl-3',4'-trihydroxy-2'-oxopentyl)-amino-4-oxopyrimidine <=> 7,8-Dihydroneopterin 3'-triphosphate. 7,8-Dihydroneopterin 3'-triphosphate + H2O <=> 2,5-Diamino-6-(5'-triphosphoryl-3',4'-trihydroxy-2'-oxopentyl)-amino-4-oxopyrimidine (R04639, EC 3.5.4.16). Catalysed by GTP cyclohydrolase IA: folE.
5) 7,8-Dihydroneopterin 3'-triphosphate <=> Dihydroneopterin phosphate. Reaction R04638. No gene is listed for this step.
6) Dihydroneopterin phosphate <=> 7,8-Dihydroneopterin. Reaction R04621. No gene is listed for this step.
Alternative to steps 5-6: 7,8-Dihydroneopterin 3'-triphosphate <=> 7,8-Dihydroneopterin. 7,8-Dihydroneopterin 3'-triphosphate + 3 H2O <=> 7,8-Dihydroneopterin + 3 Orthophosphate (R04620, EC 3.1.3.1). Catalysed by alkaline phosphatase D: M9980_10370.
7) 7,8-Dihydroneopterin <=> 6-(Hydroxymethyl)-7,8-dihydropterin. 7,8-Dihydroneopterin <=> Glycolaldehyde + 6-(Hydroxymethyl)-7,8-dihydropterin (R03504, EC 4.1.2.25). Catalysed by 7,8-dihydroneopterin aldolase/epimerase/oxygenase: M9980_05510.
8) 6-(Hydroxymethyl)-7,8-dihydropterin <=> 6-Hydroxymethyl-7,8-dihydropterin diphosphate. ATP + 6-(Hydroxymethyl)-7,8-dihydropterin <=> AMP + 6-Hydroxymethyl-7,8-dihydropterin diphosphate (R03503, EC 2.7.6.3). Catalysed by 2-amino-4-hydroxy-6-hydroxymethyldihydropteridine diphosphokinase: folK (M9980_09060).
9) From the product of step 7: 6-(Hydroxymethyl)-7,8-dihydropterin <=> Dihydropteroate. 6-(Hydroxymethyl)-7,8-dihydropterin + 4-Aminobenzoate <=> Dihydropteroate + H2O (R03066, EC 2.5.1.15). Catalysed by dihydropteroate synthase: folP (M9980_12895).
10) From the product of step 8: 6-Hydroxymethyl-7,8-dihydropterin diphosphate <=> Dihydropteroate. 6-Hydroxymethyl-7,8-dihydropterin diphosphate + 4-Aminobenzoate <=> Diphosphate + Dihydropteroate (R03067, EC 2.5.1.15). Catalysed by dihydropteroate synthase: folP.
11) Dihydropteroate <=> Dihydrofolate. ATP + Dihydropteroate + L-Glutamate <=> ADP + Orthophosphate + Dihydrofolate (R02237, EC 6.3.2.12, 6.3.2.17). Catalysed by dihydrofolate synthase / folylpolyglutamate synthase: M9980_04645.
12) Dihydrofolate <=> Tetrahydrofolate. Tetrahydrofolate + NAD+ <=> Dihydrofolate + NADH + H+ (R00936, EC 1.5.1.3). Catalysed by dihydrofolate reductase: M9980_00675. Alternatively: Tetrahydrofolate + NADP+ <=> Dihydrofolate + NADPH + H+ (R00939, EC 1.5.1.3). Catalysed by dihydrofolate reductase: M9980_00675.

## Valine/isoleucine biosynthesis, pyruvate => valine / 2-oxobutanoate => isoleucine (module M00019, complete in this genome)
1) Pyruvate <=> (S)-2-Acetolactate. (S)-2-Acetolactate + CO2 <=> 2 Pyruvate (R00226, EC 2.2.1.6). Catalysed by acetolactate synthase I/II/III large subunit: M9980_03180; acetolactate synthase I/III small subunit: ilvN (M9980_03175).
2) (S)-2-Acetolactate <=> 3-Hydroxy-3-methyl-2-oxobutanoic acid (R05071, EC 1.1.1.86). Catalysed by ketol-acid reductoisomerase: ilvC (M9980_03170).
3) 3-Hydroxy-3-methyl-2-oxobutanoic acid => (R)-2,3-Dihydroxy-3-methylbutanoate. (R)-2,3-Dihydroxy-3-methylbutanoate + NADP+ <=> 3-Hydroxy-3-methyl-2-oxobutanoic acid + NADPH + H+ (R04440, EC 1.1.1.86). Catalysed by ketol-acid reductoisomerase: ilvC.
Alternative to steps 2-3: (S)-2-Acetolactate => (R)-2,3-Dihydroxy-3-methylbutanoate. (R)-2,3-Dihydroxy-3-methylbutanoate + NADP+ <=> (S)-2-Acetolactate + NADPH + H+ (R04439, EC 1.1.1.86). Catalysed by ketol-acid reductoisomerase: ilvC.
4) (R)-2,3-Dihydroxy-3-methylbutanoate <=> 3-Methyl-2-oxobutanoic acid. (R)-2,3-Dihydroxy-3-methylbutanoate <=> 3-Methyl-2-oxobutanoic acid + H2O (R04441, EC 4.2.1.9). Catalysed by dihydroxy-acid dehydratase: ilvD (M9980_04410).
5) 3-Methyl-2-oxobutanoic acid <=> L-Valine. L-Valine + 2-Oxoglutarate <=> 3-Methyl-2-oxobutanoic acid + L-Glutamate (R01214, EC 2.6.1.42). Catalysed by branched-chain amino acid aminotransferase: M9980_09325.
6) New starting compound: 2-Oxobutanoate <=> (S)-2-Aceto-2-hydroxybutanoate. Pyruvate + 2-Oxobutanoate <=> (S)-2-Aceto-2-hydroxybutanoate + CO2 (R08648, EC 2.2.1.6). Catalysed by acetolactate synthase I/II/III large subunit: M9980_03180; acetolactate synthase I/III small subunit: ilvN.
7) (S)-2-Aceto-2-hydroxybutanoate <=> (R)-3-Hydroxy-3-methyl-2-oxopentanoate (R05069, EC 1.1.1.86). Catalysed by ketol-acid reductoisomerase: ilvC.
8) (R)-3-Hydroxy-3-methyl-2-oxopentanoate => (R)-2,3-Dihydroxy-3-methylpentanoate. (R)-2,3-Dihydroxy-3-methylpentanoate + NADP+ <=> (R)-3-Hydroxy-3-methyl-2-oxopentanoate + NADPH + H+ (R05068, EC 1.1.1.86). Catalysed by ketol-acid reductoisomerase: ilvC.
9) (R)-2,3-Dihydroxy-3-methylpentanoate <=> (S)-3-Methyl-2-oxopentanoic acid. (R)-2,3-Dihydroxy-3-methylpentanoate <=> (S)-3-Methyl-2-oxopentanoic acid + H2O (R05070, EC 4.2.1.9). Catalysed by dihydroxy-acid dehydratase: ilvD.
10) (S)-3-Methyl-2-oxopentanoic acid <=> L-Isoleucine. L-Isoleucine + 2-Oxoglutarate <=> (S)-3-Methyl-2-oxopentanoic acid + L-Glutamate (R02199, EC 2.6.1.42). Catalysed by branched-chain amino acid aminotransferase: M9980_09325.

## De novo purine biosynthesis, PRPP + glutamine => IMP (module M00048, complete in this genome)
1) 5-Phospho-alpha-D-ribose 1-diphosphate + L-Glutamine <=> 5-Phosphoribosylamine. 5-Phosphoribosylamine + Diphosphate + L-Glutamate <=> L-Glutamine + 5-Phospho-alpha-D-ribose 1-diphosphate + H2O (R01072, EC 2.4.2.14). Catalysed by amidophosphoribosyltransferase: purF (M9980_06540).
2) 5-Phosphoribosylamine <=> 5'-Phosphoribosylglycinamide. ATP + 5-Phosphoribosylamine + Glycine <=> ADP + Orthophosphate + 5'-Phosphoribosylglycinamide (R04144, EC 6.3.4.13). Catalysed by phosphoribosylamine---glycine ligase: purD (M9980_12540).
3) 5'-Phosphoribosylglycinamide <=> 5'-Phosphoribosyl-N-formylglycinamide. 10-Formyltetrahydrofolate + 5'-Phosphoribosylglycinamide <=> Tetrahydrofolate + 5'-Phosphoribosyl-N-formylglycinamide (R04325, EC 2.1.2.2). Catalysed by phosphoribosylglycinamide formyltransferase 1: purN (M9980_04585).
4) 5'-Phosphoribosyl-N-formylglycinamide <=> 2-(Formamido)-N1-(5'-phosphoribosyl)acetamidine. ATP + 5'-Phosphoribosyl-N-formylglycinamide + L-Glutamine + H2O <=> ADP + Orthophosphate + 2-(Formamido)-N1-(5'-phosphoribosyl)acetamidine + L-Glutamate (R04463, EC 6.3.5.3). Catalysed by phosphoribosylformylglycinamidine synthase subunit PurS: purS (M9980_06685); phosphoribosylformylglycinamidine synthase subunit PurQ / glutaminase: purQ (M9980_06690); phosphoribosylformylglycinamidine synthase subunit PurL: purL (M9980_07415).
5) 2-(Formamido)-N1-(5'-phosphoribosyl)acetamidine <=> Aminoimidazole ribotide. ATP + 2-(Formamido)-N1-(5'-phosphoribosyl)acetamidine <=> ADP + Orthophosphate + Aminoimidazole ribotide (R04208, EC 6.3.3.1). Catalysed by phosphoribosylformylglycinamidine cyclo-ligase: purM (M9980_06455).
6) Aminoimidazole ribotide <=> 5-Carboxyamino-1-(5-phospho-D-ribosyl)imidazole. ATP + Aminoimidazole ribotide + HCO3- <=> ADP + Orthophosphate + 5-Carboxyamino-1-(5-phospho-D-ribosyl)imidazole (R07404, EC 6.3.4.18). Catalysed by 5-(carboxyamino)imidazole ribonucleotide synthase: M9980_12590.
7) 5-Carboxyamino-1-(5-phospho-D-ribosyl)imidazole <=> 1-(5-Phospho-D-ribosyl)-5-amino-4-imidazolecarboxylate (R07405, EC 5.4.99.18). Catalysed by 5-(carboxyamino)imidazole ribonucleotide mutase: purE (M9980_12595).
8) 1-(5-Phospho-D-ribosyl)-5-amino-4-imidazolecarboxylate <=> 1-(5'-Phosphoribosyl)-5-amino-4-(N-succinocarboxamide)-imidazole. ATP + 1-(5-Phospho-D-ribosyl)-5-amino-4-imidazolecarboxylate + L-Aspartate <=> ADP + Orthophosphate + 1-(5'-Phosphoribosyl)-5-amino-4-(N-succinocarboxamide)-imidazole (R04591, EC 6.3.2.6). Catalysed by phosphoribosylaminoimidazole-succinocarboxamide synthase: M9980_06670.
9) 1-(5'-Phosphoribosyl)-5-amino-4-(N-succinocarboxamide)-imidazole <=> 1-(5'-Phosphoribosyl)-5-amino-4-imidazolecarboxamide. 1-(5'-Phosphoribosyl)-5-amino-4-(N-succinocarboxamide)-imidazole <=> Fumarate + 1-(5'-Phosphoribosyl)-5-amino-4-imidazolecarboxamide (R04559, EC 4.3.2.2). Catalysed by adenylosuccinate lyase: purB (M9980_10125).
10) 1-(5'-Phosphoribosyl)-5-amino-4-imidazolecarboxamide <=> 1-(5'-Phosphoribosyl)-5-formamido-4-imidazolecarboxamide. 10-Formyltetrahydrofolate + 1-(5'-Phosphoribosyl)-5-amino-4-imidazolecarboxamide <=> Tetrahydrofolate + 1-(5'-Phosphoribosyl)-5-formamido-4-imidazolecarboxamide (R04560, EC 2.1.2.3). Catalysed by phosphoribosylaminoimidazolecarboxamide formyltransferase / IMP cyclohydrolase: purH (M9980_00370).
11) 1-(5'-Phosphoribosyl)-5-formamido-4-imidazolecarboxamide <=> IMP. IMP + H2O <=> 1-(5'-Phosphoribosyl)-5-formamido-4-imidazolecarboxamide (R01127, EC 3.5.4.10). Catalysed by phosphoribosylaminoimidazolecarboxamide formyltransferase / IMP cyclohydrolase: purH.

## Histidine biosynthesis, PRPP => histidine (module M00026, complete in this genome)
1) 5-Phospho-alpha-D-ribose 1-diphosphate <=> 1-(5-Phospho-D-ribosyl)-ATP. 1-(5-Phospho-D-ribosyl)-ATP + Diphosphate <=> ATP + 5-Phospho-alpha-D-ribose 1-diphosphate (R01071, EC 2.4.2.17). Catalysed by ATP phosphoribosyltransferase: hisG (M9980_07830); ATP phosphoribosyltransferase regulatory subunit: M9980_10525.
2) 1-(5-Phospho-D-ribosyl)-ATP <=> Phosphoribosyl-AMP. 1-(5-Phospho-D-ribosyl)-ATP + H2O <=> Phosphoribosyl-AMP + Diphosphate (R04035, EC 3.6.1.31). Catalysed by phosphoribosyl-ATP pyrophosphohydrolase: M9980_09485.
3) Phosphoribosyl-AMP <=> 5-(5-Phospho-D-ribosylaminoformimino)-1-(5-phosphoribosyl)-imidazole-4-carboxamide. Phosphoribosyl-AMP + H2O <=> 5-(5-Phospho-D-ribosylaminoformimino)-1-(5-phosphoribosyl)-imidazole-4-carboxamide (R04037, EC 3.5.4.19). Catalysed by phosphoribosyl-AMP cyclohydrolase: hisI (M9980_06520).
4) 5-(5-Phospho-D-ribosylaminoformimino)-1-(5-phosphoribosyl)-imidazole-4-carboxamide <=> N-(5'-Phospho-D-1'-ribulosylformimino)-5-amino-1-(5''-phospho-D-ribosyl)-4-imidazolecarboxamide (R04640, EC 5.3.1.16). Catalysed by phosphoribosylformimino-5-aminoimidazole carboxamide ribotide isomerase: hisA (M9980_09470).
5) N-(5'-Phospho-D-1'-ribulosylformimino)-5-amino-1-(5''-phospho-D-ribosyl)-4-imidazolecarboxamide <=> D-erythro-1-(Imidazol-4-yl)glycerol 3-phosphate. N-(5'-Phospho-D-1'-ribulosylformimino)-5-amino-1-(5''-phospho-D-ribosyl)-4-imidazolecarboxamide + L-Glutamine <=> D-erythro-1-(Imidazol-4-yl)glycerol 3-phosphate + 1-(5'-Phosphoribosyl)-5-amino-4-imidazolecarboxamide + L-Glutamate (R04558, EC 4.3.2.10). Catalysed by imidazole glycerol-phosphate synthase subunit HisF: hisF (M9980_09475); imidazole glycerol-phosphate synthase subunit HisH: hisH (M9980_09465).
6) D-erythro-1-(Imidazol-4-yl)glycerol 3-phosphate <=> 3-(Imidazol-4-yl)-2-oxopropyl phosphate. D-erythro-1-(Imidazol-4-yl)glycerol 3-phosphate <=> 3-(Imidazol-4-yl)-2-oxopropyl phosphate + H2O (R03457, EC 4.2.1.19). Catalysed by imidazoleglycerol-phosphate dehydratase: hisB (M9980_09455).
7) 3-(Imidazol-4-yl)-2-oxopropyl phosphate <=> L-Histidinol phosphate. L-Histidinol phosphate + 2-Oxoglutarate <=> 3-(Imidazol-4-yl)-2-oxopropyl phosphate + L-Glutamate (R03243, EC 2.6.1.9). Catalysed by histidinol-phosphate aminotransferase: hisC (M9980_11710).
8) L-Histidinol phosphate <=> L-Histidinol. L-Histidinol phosphate + H2O <=> L-Histidinol + Orthophosphate (R03013, EC 3.1.3.15). Catalysed by histidinol-phosphatase: hisN (M9980_13975).
9) L-Histidinol <=> L-Histidinal. L-Histidinol + NAD+ <=> L-Histidinal + NADH + H+ (R03012, EC 1.1.1.23). Catalysed by histidinol dehydrogenase: hisD (M9980_07835).
10) L-Histidinal <=> L-Histidine. L-Histidinal + H2O + NAD+ <=> L-Histidine + NADH + H+ (R01163, EC 1.1.1.23). Catalysed by histidinol dehydrogenase: hisD.

## Lysine biosynthesis, succinyl-DAP pathway, aspartate => lysine (module M00016, complete in this genome)
1) L-Aspartate <=> 4-Phospho-L-aspartate. ATP + L-Aspartate <=> ADP + 4-Phospho-L-aspartate (R00480, EC 2.7.2.4). Catalysed by aspartate kinase: M9980_12935.
2) 4-Phospho-L-aspartate <=> L-Aspartate 4-semialdehyde. L-Aspartate 4-semialdehyde + Orthophosphate + NADP+ <=> 4-Phospho-L-aspartate + NADPH + H+ (R02291, EC 1.2.1.11). Catalysed by aspartate-semialdehyde dehydrogenase: M9980_05810.
3) L-Aspartate 4-semialdehyde <=> (2S,4S)-4-Hydroxy-2,3,4,5-tetrahydrodipicolinate. L-Aspartate 4-semialdehyde + Pyruvate <=> (2S,4S)-4-Hydroxy-2,3,4,5-tetrahydrodipicolinate + H2O (R10147, EC 4.3.3.7). Catalysed by 4-hydroxy-tetrahydrodipicolinate synthase: dapA (M9980_05395).
4) (2S,4S)-4-Hydroxy-2,3,4,5-tetrahydrodipicolinate <=> 2,3,4,5-Tetrahydrodipicolinate. 2,3,4,5-Tetrahydrodipicolinate + NAD+ + H2O <=> (2S,4S)-4-Hydroxy-2,3,4,5-tetrahydrodipicolinate + NADH + H+ (R04198, EC 1.17.1.8). Catalysed by 4-hydroxy-tetrahydrodipicolinate reductase: dapB (M9980_12755). Alternatively: 2,3,4,5-Tetrahydrodipicolinate + NADP+ + H2O <=> (2S,4S)-4-Hydroxy-2,3,4,5-tetrahydrodipicolinate + NADPH + H+ (R04199, EC 1.17.1.8). Catalysed by 4-hydroxy-tetrahydrodipicolinate reductase: dapB.
5) 2,3,4,5-Tetrahydrodipicolinate <=> N-Succinyl-2-L-amino-6-oxoheptanedioate. Succinyl-CoA + 2,3,4,5-Tetrahydrodipicolinate + H2O <=> CoA + N-Succinyl-2-L-amino-6-oxoheptanedioate (R04365, EC 2.3.1.117). Catalysed by 2,3,4,5-tetrahydropyridine-2,6-dicarboxylate N-succinyltransferase: dapD (M9980_12645).
6) N-Succinyl-2-L-amino-6-oxoheptanedioate <=> N-Succinyl-LL-2,6-diaminoheptanedioate. N-Succinyl-LL-2,6-diaminoheptanedioate + 2-Oxoglutarate <=> N-Succinyl-2-L-amino-6-oxoheptanedioate + L-Glutamate (R04475, EC 2.6.1.17). Catalysed by acetylornithine/N-succinyldiaminopimelate aminotransferase: M9980_08635.
7) N-Succinyl-LL-2,6-diaminoheptanedioate <=> LL-2,6-Diaminoheptanedioate. N-Succinyl-LL-2,6-diaminoheptanedioate + H2O <=> Succinate + LL-2,6-Diaminoheptanedioate (R02734, EC 3.5.1.18). Catalysed by succinyl-diaminopimelate desuccinylase: dapE (M9980_02770).
8) LL-2,6-Diaminoheptanedioate <=> meso-2,6-Diaminoheptanedioate (R02735, EC 5.1.1.7). Catalysed by diaminopimelate epimerase: dapF (M9980_10905).
9) meso-2,6-Diaminoheptanedioate <=> L-Lysine. meso-2,6-Diaminoheptanedioate <=> L-Lysine + CO2 (R00451, EC 4.1.1.20). Catalysed by diaminopimelate decarboxylase: M9980_06165, lysA (M9980_13755).
